Cardiolipin Biosynthesis CL(12:0/12:0/a-15:0/i-15:0) (SMP0189210)

Organism: Homo sapiens
Category: Metabolite Pathway / Metabolic

Summary
Cardiolipin (CL) is an important component of the inner mitochondrial membrane where it constitutes about 20% of the total lipid composition. It is essential for the optimal function of numerous enzymes that are involved in mitochondrial energy metabolism (Wikipedia). Cardiolipin biosynthesis occurs mainly in the mitochondria, but there also exists an alternative synthesis route for CDP-diacylglycerol that takes place in the endoplasmic reticulum. This second route may supplement this pathway. All membrane-localized enzymes are coloured dark green in the image. First, dihydroxyacetone phosphate (or glycerone phosphate) from glycolysis is used by the cytosolic enzyme glycerol-3-phosphate dehydrogenase [NAD(+)] to synthesize sn-glycerol 3-phosphate. Second, the mitochondrial outer membrane enzyme glycerol-3-phosphate acyltransferase esterifies an acyl-group to the sn-1 position of sn-glycerol 3-phosphate to form 1-acyl-sn-glycerol 3-phosphate (lysophosphatidic acid or LPA). Third, the enzyme 1-acyl-sn-glycerol-3-phosphate acyltransferase converts LPA into phosphatidic acid (PA or 1,2-diacyl-sn-glycerol 3-phosphate) by esterifying an acyl-group to the sn-2 position of the glycerol backbone. PA is then transferred to the inner mitochondrial membrane to continue cardiolipin synthesis. Fourth, magnesium-dependent phosphatidate cytidylyltransferase catalyzes the conversion of PA into CDP-diacylglycerol. Fifth, CDP-diacylglycerol--glycerol-3-phosphate 3-phosphatidyltransferase synthesizes phosphatidylglycerophosphate (PGP). Sixth, phosphatidylglycerophosphatase and protein-tyrosine phosphatase dephosphorylates PGP to form phosphatidylglycerol (PG). Last, cardiolipin synthase catalyzes the synthesis of cardiolipin by transferring a phosphatidyl group from a second CDP-diacylglycerol to PG. It requires a divalent metal cation cofactor.

Proteins
Glycerol-3-phosphate dehydrogenase [NAD(+)], cytoplasmic (GPD1, P21695); 1-Acyl-sn-glycerol-3-phosphate acyltransferase epsilon (AGPAT5, Q9NUQ2); Phosphatidate cytidylyltransferase 2 (CDS2, O95674); CDP-diacylglycerol--glycerol-3-phosphate 3-phosphatidyltransferase, mitochondrial (PGS1, Q32NB8); Phosphatidylglycerophosphatase and protein-tyrosine phosphatase 1 (PTPMT1, Q8WUK0); Cardiolipin synthase (CRLS1, Q9UJA2); Glycerol-3-phosphate acyltransferase

Genes in the diagram
GPAM

Metabolites
CDP-DG(12:0/12:0); CDP-DG(a-15:0/i-15:0); Coenzyme A; Cytidine monophosphate; Cytidine triphosphate; Dihydroxyacetone phosphate; Glycerol 3-phosphate; Hydrogen Ion; Lauroyl-CoA; LysoPA(12:0/0:0); NAD; NADH; PA(12:0/12:0); PG(16:0/16:0); PGP(12:0/12:0); Phosphate; Pyrophosphate; Water

Reactions among these elements
1. Dihydroxyacetone phosphate + NADH => Glycerol 3-phosphate + NAD; catalyst: Glycerol-3-phosphate dehydrogenase [NAD(+)], cytoplasmic (GPD1)
2. Lauroyl-CoA + Glycerol 3-phosphate => Coenzyme A + LysoPA(12:0/0:0); catalyst: Glycerol-3-phosphate acyltransferase (GPAM), glycerol-3-phosphate acyltransferase
3. LysoPA(12:0/0:0) + Lauroyl-CoA => Coenzyme A + PA(12:0/12:0); catalyst: 1-Acyl-sn-glycerol-3-phosphate acyltransferase epsilon

References
PMID 16678169, PMID 21173190, PMID 22409430, PMID 18238778, PMID 16460752, PMID 24549054, PMID 7772607, PMID 14702039, PMID 17974005